Propanoate metabolism in Lactobacillus iners UPII 60 B
Subsystem of AGORA2 Lactobacillus iners UPII 60 B, a genome-scale metabolic model of Lactobacillus iners UPII 60 B, version 2.01. It holds 5 reactions and 10 genes.
Reactions are grouped by the subsystem they have in other AGORA2 strains.

- 2-Hydroxybutyrate + NAD+ <-> 2-Oxobutanoate + H+ + NADH in the cytoplasm. 2-Hydroxybutyrate:NAD+ Oxidoreductase (EC 1.1.1.27), encoded by HMPREF0523_RS03365 or HMPREF0523_RS04200 or WP_006733741.1 or WP_006734846.1.
- Malonyl-CoA + Pyruvate <-> Acetyl-CoA + Oxaloacetate in the cytoplasm. Malonyl CoA pyruvate carboxytransferase, encoded by WP_006730481.1 or HMPREF0523_RS06365.
- (S)-methylmalonyl-CoA(5-) + Pyruvate <-> Oxaloacetate + Propanoyl-CoA in the cytoplasm. S 2 Methyl 3 oxopropanoyl CoA pyruvate carboxyltransferase, encoded by HMPREF0523_RS06365 or WP_006730481.1.
- phosphate + Propanoyl-CoA -> CoA + Propanoyl phosphate in the cytoplasm. Phosphate acetyltransferase (EC 2.3.1.8), encoded by WP_006731158.1 or HMPREF0523_RS01445.
- ADP + Propanoyl phosphate <-> ATP + Propionate in the cytoplasm. Propionate kinase (EC 2.7.2.1), encoded by HMPREF0523_RS02970 or WP_035512651.1.